Latilactobacillus_sakei_ELA214064__testmultiplegenomes_RAST_fbamodel_SEED_model (TheMEMOLab/SalmonMicrobialGenomeAtlas_SMGA): Reactions with no subsystem (part 2 of 3)
Organism: Latilactobacillus sakei
240 reactions and 188 genes.

- H2O + gly-asp-L ⇌ Glycine + L-Aspartate in the cytosol_0. aminopeptidase (EC 3.4.13.18), encoded by Latilactobacillus_sakei_ELA214064__testmultiplegenomes.RAST.CDS.100.
- H2O + Gly-Phe ⇌ Glycine + L-Phenylalanine in the cytosol_0. Gly-Phe aminopeptidase (EC 3.4.11.2), encoded by Latilactobacillus_sakei_ELA214064__testmultiplegenomes.RAST.CDS.100.
- H2O + L-alanylglycine ⇌ Glycine + L-Alanine in the cytosol_0. aminopeptidase (EC 3.4.13.18), encoded by Latilactobacillus_sakei_ELA214064__testmultiplegenomes.RAST.CDS.100.
- H2O + Gly-Tyr ⇌ Glycine + L-Tyrosine in the cytosol_0. Gly-Try aminopeptidase (EC 3.4.11.2), encoded by Latilactobacillus_sakei_ELA214064__testmultiplegenomes.RAST.CDS.100.
- H2O + Gly-Gln ⇌ Glycine + L-Glutamine in the cytosol_0. aminopeptidase (EC 3.4.13.18), encoded by Latilactobacillus_sakei_ELA214064__testmultiplegenomes.RAST.CDS.100.
- H2O + Gly-Cys ⇌ Glycine + L-Cysteine in the cytosol_0. Gly-Cys aminopeptidase (EC 3.4.11.2), encoded by Latilactobacillus_sakei_ELA214064__testmultiplegenomes.RAST.CDS.100.
- H2O + gly-glu-L ⇌ L-Glutamate + Glycine in the cytosol_0. methionyl aminopeptidase, encoded by Latilactobacillus_sakei_ELA214064__testmultiplegenomes.RAST.CDS.100.
- ATP + L-Glutamate + 10-Formyltetrahydrofolate → ADP + Phosphate + H+ + 10-Formyl-THF-L-glutamate in the cytosol_0. 10-Formyltetrahydrofolate:L-glutamate ligase (ADP-forming) (EC 6.3.2.12, 6.3.2.17), encoded by Latilactobacillus_sakei_ELA214064__testmultiplegenomes.RAST.CDS.1679 and Latilactobacillus_sakei_ELA214064__testmultiplegenomes.RAST.CDS.1679.
- H2O + ala-L-glu-L ⇌ L-Glutamate + L-Alanine in the cytosol_0. methionyl aminopeptidase, encoded by Latilactobacillus_sakei_ELA214064__testmultiplegenomes.RAST.CDS.100.
- H2O + ala-L-Thr-L ⇌ L-Alanine + L-Threonine in the cytosol_0. methionyl aminopeptidase, encoded by Latilactobacillus_sakei_ELA214064__testmultiplegenomes.RAST.CDS.100.
- H2O + Ala-Gln ⇌ L-Alanine + L-Glutamine in the cytosol_0. aminopeptidase (EC 3.4.13.18), encoded by Latilactobacillus_sakei_ELA214064__testmultiplegenomes.RAST.CDS.100.
- H2O + ala-L-asp-L ⇌ L-Alanine + L-Aspartate in the cytosol_0. aminopeptidase (EC 3.4.13.18), encoded by Latilactobacillus_sakei_ELA214064__testmultiplegenomes.RAST.CDS.100.
- H2O + Ala-His ⇌ L-Alanine + L-Histidine in the cytosol_0. aminopeptidase (EC 3.4.13.18), encoded by Latilactobacillus_sakei_ELA214064__testmultiplegenomes.RAST.CDS.100.
- H2O + H+ + met-L-ala-L ⇌ L-Alanine + L-Methionine in the cytosol_0. methionyl aminopeptidase, encoded by Latilactobacillus_sakei_ELA214064__testmultiplegenomes.RAST.CDS.100.
- H2O + L-Methionine + trdox ⇌ trdrd + L-Methionine (R)-S-oxide in the cytosol_0. L methionine thioredoxin disulfide S oxidoreductase L methionine R S oxide forming (EC 1.8.4.14), encoded by Latilactobacillus_sakei_ELA214064__testmultiplegenomes.RAST.CDS.1803.
- H2O + trdox + Peptide-L-methionine ⇌ trdrd + Peptide-L-methionine (R)-S-oxide in the cytosol_0. peptide-methionine:thioredoxin-disulfide S-oxidoreductase (EC 1.8.4.12), encoded by Latilactobacillus_sakei_ELA214064__testmultiplegenomes.RAST.CDS.1694.
- H2O + Gly-Met ⇌ Glycine + L-Methionine in the cytosol_0. aminopeptidase (EC 3.4.13.18), encoded by Latilactobacillus_sakei_ELA214064__testmultiplegenomes.RAST.CDS.100.
- H2O + Gly-Leu ⇌ Glycine + L-Leucine in the cytosol_0. Gly-Leu aminopeptidase (EC 3.4.11.2), encoded by Latilactobacillus_sakei_ELA214064__testmultiplegenomes.RAST.CDS.100.
- H2O + gly-asn-L ⇌ Glycine + L-Asparagine in the cytosol_0. methionyl aminopeptidase, encoded by Latilactobacillus_sakei_ELA214064__testmultiplegenomes.RAST.CDS.100.
- H2O + LACT ⇌ D-Glucose + Galactose in the cytosol_0. Lactose galactohydrolase (EC 3.2.1.108, 3.2.1.23), encoded by Latilactobacillus_sakei_ELA214064__testmultiplegenomes.RAST.CDS.1136 or Latilactobacillus_sakei_ELA214064__testmultiplegenomes.RAST.CDS.1137 or Latilactobacillus_sakei_ELA214064__testmultiplegenomes.RAST.CDS.1561.
- ATP + 1,2-Diacyl-sn-glycerol ditetradec-7-enoyl → ADP + 1,2-ditetradec-7-enoyl-sn-glycerol 3-phosphate in the cytosol_0. diacylglycerol kinase (n-C14:1) (EC 2.7.1.107), encoded by Latilactobacillus_sakei_ELA214064__testmultiplegenomes.RAST.CDS.1705.
- CTP + 1,2-ditetradec-7-enoyl-sn-glycerol 3-phosphate → PPi + H+ + CDP-1,2-ditetradec-7-enoylglycerol in the cytosol_0. CDP-diacylglycerol synthetase (n-C14:1) (EC 2.7.7.41), encoded by Latilactobacillus_sakei_ELA214064__testmultiplegenomes.RAST.CDS.359.
- ATP + 1,2-Dianteisoheptadecanoyl-sn-glycerol ⇌ ADP + 1,2-dianteisoheptadecanoyl-sn-glycerol 3-phosphate in the cytosol_0. anteisoheptadecanoyl-Diacylglycerol kinase (EC 2.7.1.107), encoded by Latilactobacillus_sakei_ELA214064__testmultiplegenomes.RAST.CDS.1705.
- CTP + 1,2-dianteisoheptadecanoyl-sn-glycerol 3-phosphate → PPi + H+ + CDP-1,2-dianteisoheptadecanoylglycerol in the cytosol_0. anteisoheptadecanoyl-phosphatidate cytidylyltransferase (EC 2.7.7.41), encoded by Latilactobacillus_sakei_ELA214064__testmultiplegenomes.RAST.CDS.359.
- NADH + H+ + 6-methyl-trans-oct-2-enoyl-ACP → NAD + 6-methyl-octanoyl-ACP in the cytosol_0. 6-methyl-trans-oct-2-enoyl-ACP:NAD+ oxidoreductase (A-specific) (EC 1.3.1.0), encoded by Latilactobacillus_sakei_ELA214064__testmultiplegenomes.RAST.CDS.1807.
- 5-methyl-3-hydroxy-hexanoyl-ACP ⇌ H2O + 5-methyl-trans-hex-2-enoyl-ACP in the cytosol_0. 5-methyl-3-hydroxy-hexanoyl-ACP hydro-lyase (EC 4.2.1.0), encoded by Latilactobacillus_sakei_ELA214064__testmultiplegenomes.RAST.CDS.1811 or Latilactobacillus_sakei_ELA214064__testmultiplegenomes.RAST.CDS.1818.
- NADH + H+ + 5-methyl-trans-hex-2-enoyl-ACP → NAD + 5-methyl-hexanoyl-ACP in the cytosol_0. 5-methyl-trans-hex-2-enoyl-ACP:NAD+ oxidoreductase (A-specific) (EC 1.3.1.0), encoded by Latilactobacillus_sakei_ELA214064__testmultiplegenomes.RAST.CDS.1807.
- 7-methyl-3-hydroxy-octanoyl-ACP ⇌ H2O + 7-methyl-trans-oct-2-enoyl-ACP in the cytosol_0. 7-methyl-3-hydroxy-octanoyl-ACP hydro-lyase (EC 4.2.1.0), encoded by Latilactobacillus_sakei_ELA214064__testmultiplegenomes.RAST.CDS.1818 or Latilactobacillus_sakei_ELA214064__testmultiplegenomes.RAST.CDS.1811.
- NADH + H+ + 7-methyl-trans-oct-2-enoyl-ACP → NAD + 7-methyl-octanoyl-ACP in the cytosol_0. 7-methyl-trans-oct-2-enoyl-ACP:NAD+ oxidoreductase (A-specific) (EC 1.3.1.0), encoded by Latilactobacillus_sakei_ELA214064__testmultiplegenomes.RAST.CDS.1807.
- NADH + H+ + 12-methyl-trans-tetra-dec-2-enoyl-ACP → NAD + 12-methyl-tetra-decanoyl-ACP in the cytosol_0. 12-methyl-trans-tetra-dec-2-enoyl-ACP:NAD+ oxidoreductase (A-specific) (EC 1.3.1.0), encoded by Latilactobacillus_sakei_ELA214064__testmultiplegenomes.RAST.CDS.1807.
- H2O + ATP + Selenomethionine → Phosphate + PPi + H+ + Se-Adenosylselenomethionine in the cytosol_0. ATP L selenomethione S adenosyltransferase (EC 2.5.1.6), encoded by Latilactobacillus_sakei_ELA214064__testmultiplegenomes.RAST.CDS.1570.
- NAD + TTP → NADP + H+ + dTDP in the cytosol_0. NAD kinase (dTTP) (EC 2.7.1.23), encoded by Latilactobacillus_sakei_ELA214064__testmultiplegenomes.RAST.CDS.176.
- H2O + gly-pro-L → Glycine + L-Proline in the cytosol_0. methionyl aminopeptidase, encoded by Latilactobacillus_sakei_ELA214064__testmultiplegenomes.RAST.CDS.100.
- ATP + 1,2-Diisopentadecanoyl-sn-glycerol ⇌ ADP + 1,2-diisopentadecanoyl-sn-glycerol 3-phosphate in the cytosol_0. isopentadecanoyl-Diacylglycerol kinase (EC 2.7.1.107), encoded by Latilactobacillus_sakei_ELA214064__testmultiplegenomes.RAST.CDS.1705.
- CTP + 1,2-diisopentadecanoyl-sn-glycerol 3-phosphate → PPi + H+ + CDP-1,2-diisopentadecanoylglycerol in the cytosol_0. isopentadecanoyl-phosphatidate cytidylyltransferase (EC 2.7.7.41), encoded by Latilactobacillus_sakei_ELA214064__testmultiplegenomes.RAST.CDS.359.
- NADH + H+ + 8-methyl-trans-dec-2-enoyl-ACP → NAD + 8-methyl-decanoyl-ACP in the cytosol_0. 8-methyl-trans-dec-2-enoyl-ACP:NAD+ oxidoreductase (A-specific) (EC 1.3.1.0), encoded by Latilactobacillus_sakei_ELA214064__testmultiplegenomes.RAST.CDS.1807.
- ATP + 1,2-Diacyl-sn-glycerol dioctadec-11-enoyl ⇌ ADP + 1,2-dioctadec-11-enoyl-sn-glycerol 3-phosphate in the cytosol_0. diacylglycerol kinase (n-C18:1) (EC 2.7.1.107), encoded by Latilactobacillus_sakei_ELA214064__testmultiplegenomes.RAST.CDS.1705.
- CTP + 1,2-dioctadec-11-enoyl-sn-glycerol 3-phosphate → PPi + H+ + CDP-1,2-dioctadec-11-enoylglycerol in the cytosol_0. CDP-diacylglycerol synthetase (n-C18:1) (EC 2.7.7.41), encoded by Latilactobacillus_sakei_ELA214064__testmultiplegenomes.RAST.CDS.359.
- ATP + 1,2-Diacyl-sn-glycerol dihexadecanoyl → ADP + 1,2-dihexadecanoyl-sn-glycerol 3-phosphate in the cytosol_0. diacylglycerol kinase (n-C16:0) (EC 2.7.1.107), encoded by Latilactobacillus_sakei_ELA214064__testmultiplegenomes.RAST.CDS.1705.
- CTP + 1,2-dihexadecanoyl-sn-glycerol 3-phosphate → PPi + H+ + CDP-1,2-dihexadecanoylglycerol in the cytosol_0. CDP-diacylglycerol synthetase (n-C16:0) (EC 2.7.7.41), encoded by Latilactobacillus_sakei_ELA214064__testmultiplegenomes.RAST.CDS.359.
- NADH + H+ + 14-methyl-trans-pentadec-2-enoyl-ACP → NAD + 14-methyl-pentadecanoyl-ACP in the cytosol_0. 14-methyl-trans-pentadec-2-enoyl-ACP:NAD+ oxidoreductase (A-specific) (EC 1.3.1.0), encoded by Latilactobacillus_sakei_ELA214064__testmultiplegenomes.RAST.CDS.1807.
- NADH + H+ + 13-methyl-trans-tetra-dec-2-enoyl-ACP → NAD + 13-methyl-tetra-decanoyl-ACP in the cytosol_0. 13-methyl-trans-tetra-dec-2-enoyl-ACP:NAD+ oxidoreductase (A-specific) (EC 1.3.1.0), encoded by Latilactobacillus_sakei_ELA214064__testmultiplegenomes.RAST.CDS.1807.
- 24 CDPglycerol + Diglucosyl-1,2 diisoheptadecanoylglycerol ⇌ 24 CMP + 24 H+ + Isoheptadecanoyllipoteichoic acid (n=24), linked, unsubstituted in the cytosol_0. isoheptadecanoyl-lipoteichoic acid synthesis (n=24), linked, unsubstituted (EC 2.7.8.12), encoded by Latilactobacillus_sakei_ELA214064__testmultiplegenomes.RAST.CDS.36.
- 24 ATP + 24 D-Alanine + Isoheptadecanoyllipoteichoic acid (n=24), linked, unsubstituted → 24 PPi + 24 AMP + 48 H+ + Isoheptadecanoyllipoteichoic acid (n=24), linked, D-alanine substituted in the cytosol_0. isoheptadecanoyl-lipoteichoic acid synthesis (n=24), unlinked, D-alanine substituted, encoded by Latilactobacillus_sakei_ELA214064__testmultiplegenomes.RAST.CDS.1294.
- ATP + NH3 + Undecaprenyl-diphospho-N-acetylmuramoyl-(N-acetylglucosamine)-L-alanyl-D-glutamyl-L-lysyl-D-alanyl-D-alanine → ADP + Phosphate + H+ + Undecaprenyl-diphospho-N-acetylmuramoyl-(N-acetylglucosamine)-L-alanyl-D-glutaminyl-L-lysyl-D-alanyl-D-alanine in the cytosol_0. Undecaprenyl-diphospho-N-acetylmuramoyl-(N-acetylglucosamine)- (EC 6.3.1.2), encoded by Latilactobacillus_sakei_ELA214064__testmultiplegenomes.RAST.CDS.298.
- NADH + H+ + 10-methyl-trans-undec-2-enoyl-ACP → NAD + 10-methyl-undecanoyl-ACP in the cytosol_0. 10-methyl-trans-undec-2-enoyl-ACP:NAD+ oxidoreductase (A-specific) (EC 1.3.1.0), encoded by Latilactobacillus_sakei_ELA214064__testmultiplegenomes.RAST.CDS.1807.
- NADH + H+ + 6-methyl-trans-hept-2-enoyl-ACP → NAD + 6-methyl-heptanoyl-ACP in the cytosol_0. 6-methyl-trans-hept-2-enoyl-ACP:NAD+ oxidoreductase (A-specific) (EC 1.3.1.0), encoded by Latilactobacillus_sakei_ELA214064__testmultiplegenomes.RAST.CDS.1807.
- 24 CDPglycerol + Diglucosyl-1,2 distearoylglycerol ⇌ 24 CMP + 24 H+ + Stearoyllipoteichoic acid (n=24), linked, unsubstituted in the cytosol_0. stearoyl-lipoteichoic acid synthesis (n=24), linked, unsubstituted (EC 2.7.8.12), encoded by Latilactobacillus_sakei_ELA214064__testmultiplegenomes.RAST.CDS.36.
- 24 UDP-N-acetylglucosamine + Stearoyllipoteichoic acid (n=24), linked, unsubstituted ⇌ 24 UDP + Stearoyllipoteichoic acid (n=24), linked, N-acetyl-D-glucosamine in the cytosol_0. stearoyl-lipoteichoic acid synthesis (n=24), linked, N-acetylglucosamine substituted (EC 2.7.8.-), encoded by Latilactobacillus_sakei_ELA214064__testmultiplegenomes.RAST.CDS.1589.
- 24 UDP-glucose + Stearoyllipoteichoic acid (n=24), linked, unsubstituted ⇌ 24 UDP + Stearoyllipoteichoic acid (n=24), linked, glucose substituted in the cytosol_0. stearoyl-lipoteichoic acid synthesis (n=24), linked, glucose substituted (EC 2.4.1.52), encoded by Latilactobacillus_sakei_ELA214064__testmultiplegenomes.RAST.CDS.39.
- 24 ATP + 24 D-Alanine + Stearoyllipoteichoic acid (n=24), linked, unsubstituted → 24 PPi + 24 AMP + 48 H+ + Stearoyllipoteichoic acid (n=24), linked, D-alanine substituted in the cytosol_0. stearoyl-lipoteichoic acid synthesis (n=24), unlinked, D-alanine substituted, encoded by Latilactobacillus_sakei_ELA214064__testmultiplegenomes.RAST.CDS.1294.
- 11-methyl-3-hydroxy-dodecanoyl-ACP ⇌ H2O + 11-methyl-trans-dodec-2-enoyl-ACP in the cytosol_0. 11-methyl-3-hydroxy-dodecanoyl-ACP hydro-lyase (EC 4.2.1.0), encoded by Latilactobacillus_sakei_ELA214064__testmultiplegenomes.RAST.CDS.1811 or Latilactobacillus_sakei_ELA214064__testmultiplegenomes.RAST.CDS.1818.
- NADH + H+ + 11-methyl-trans-dodec-2-enoyl-ACP → NAD + 11-methyl-dodecanoyl-ACP in the cytosol_0. 11-methyl-trans-dodec-2-enoyl-ACP:NAD+ oxidoreductase (A-specific) (EC 1.3.1.0), encoded by Latilactobacillus_sakei_ELA214064__testmultiplegenomes.RAST.CDS.1807.
- H+ + dATP + GMP ⇌ GDP + dADP in the cytosol_0. guanylate kinase (GMP:dATP), encoded by Latilactobacillus_sakei_ELA214064__testmultiplegenomes.RAST.CDS.828 or Latilactobacillus_sakei_ELA214064__testmultiplegenomes.RAST.CDS.946.
- → RNA transcription in the cytosol_0. RNA transcription, encoded by Latilactobacillus_sakei_ELA214064__testmultiplegenomes.RAST.CDS.924 and Latilactobacillus_sakei_ELA214064__testmultiplegenomes.RAST.CDS.1953 and (Latilactobacillus_sakei_ELA214064__testmultiplegenomes.RAST.CDS.1988 or Latilactobacillus_sakei_ELA214064__testmultiplegenomes.RAST.CDS.1987 or Latilactobacillus_sakei_ELA214064__testmultiplegenomes.RAST.CDS.450) and Latilactobacillus_sakei_ELA214064__testmultiplegenomes.RAST.CDS.380 and (Latilactobacillus_sakei_ELA214064__testmultiplegenomes.RAST.CDS.1987 or Latilactobacillus_sakei_ELA214064__testmultiplegenomes.RAST.CDS.450 or Latilactobacillus_sakei_ELA214064__testmultiplegenomes.RAST.CDS.1988) and Latilactobacillus_sakei_ELA214064__testmultiplegenomes.RAST.CDS.859 and Latilactobacillus_sakei_ELA214064__testmultiplegenomes.RAST.CDS.1712 and Latilactobacillus_sakei_ELA214064__testmultiplegenomes.RAST.CDS.858 and Latilactobacillus_sakei_ELA214064__testmultiplegenomes.RAST.CDS.2036.
- (R)-3-hydroxy-cis-dodec-5-enoyl-[acyl-carrier protein] ⇌ H2O + trans-3-cis-5-dodecenoyl-[acyl-carrier protein] in the cytosol_0. 3-hydroxyacyl-[acyl-carrier-protein] dehydratase (n-C12:1) (EC 4.2.1.61), encoded by Latilactobacillus_sakei_ELA214064__testmultiplegenomes.RAST.CDS.1811 or Latilactobacillus_sakei_ELA214064__testmultiplegenomes.RAST.CDS.1818.
- H2O + two linked disacharide pentapeptide and tetrapeptide murein units (uncrosslinked, middle of chain) ⇌ D-Alanine + two linked disacharide tetrapeptide murein units (uncrosslinked, middle of chain) in the cytosol_0. murein D,D-carboxypeptidase (murein5p4p) (periplasm) (EC 3.4.16.4), encoded by Latilactobacillus_sakei_ELA214064__testmultiplegenomes.RAST.CDS.1199 or Latilactobacillus_sakei_ELA214064__testmultiplegenomes.RAST.CDS.1889.
- 24 ATP + 24 D-Alanine + Myristoyllipoteichoic acid (n=24), linked, unsubstituted → 24 PPi + 24 AMP + 50 H+ + Myristoyllipoteichoic acid (n=24), linked, D-alanine substituted in the cytosol_0. myristoyl-lipoteichoic acid synthesis (n=24), unlinked, D-alanine substituted, encoded by Latilactobacillus_sakei_ELA214064__testmultiplegenomes.RAST.CDS.1294.
- 24 ATP + 24 D-Alanine + Isopentadecanoyllipoteichoic acid (n=24), linked, unsubstituted → 24 PPi + 24 AMP + 48 H+ + Isopentadecanoyllipoteichoic acid (n=24), linked, D-alanine substituted in the cytosol_0. isopentadecanoyl-lipoteichoic acid synthesis (n=24), unlinked, D-alanine substituted, encoded by Latilactobacillus_sakei_ELA214064__testmultiplegenomes.RAST.CDS.1294.
- 24 ATP + 24 D-Alanine + Isotetradecanoyllipoteichoic acid (n=24), linked, unsubstituted → 24 PPi + 24 AMP + 48 H+ + Isotetradecanoyllipoteichoic acid (n=24), linked, D-alanine substituted in the cytosol_0. isotetradecanoyl-lipoteichoic acid synthesis (n=24), unlinked, D-alanine substituted, encoded by Latilactobacillus_sakei_ELA214064__testmultiplegenomes.RAST.CDS.1294.
- H2O + UDP-N-acetylmuramoyl-L-alanyl-D-gamma-glutamyl-meso-2,6-diaminopimelate-D-alanine ⇌ D-Alanine + UDP-N-acetylmuramoyl-L-alanyl-D-gamma-glutamyl-meso-2-6-diaminopimelate in the cytosol_0. UDP-N-acetylmuramoyl-L-alanyl-D-gamma-glutamyl-meso-2,6-diaminopimelate-D-alanine L,D-carboxypeptidase, encoded by Latilactobacillus_sakei_ELA214064__testmultiplegenomes.RAST.CDS.1851.
- 24 ATP + 24 D-Alanine + Palmitoyllipoteichoic acid (n=24), linked, unsubstituted → 24 PPi + 24 AMP + 48 H+ + Palmitoyllipoteichoic acid (n=24), linked, D-alanine substituted in the cytosol_0. palmitoyl-lipoteichoic acid synthesis (n=24), unlinked, D-alanine substituted, encoded by Latilactobacillus_sakei_ELA214064__testmultiplegenomes.RAST.CDS.1294.
- 24 ATP + 24 D-Alanine + Anteisopentadecanoyllipoteichoic acid (n=24), linked, unsubstituted → 24 PPi + 24 AMP + 47 H+ + Anteisopentadecanoyllipoteichoic acid (n=24), linked, D-alanine substituted in the cytosol_0. anteisopentadecanoyl-lipoteichoic acid synthesis (n=24), unlinked, D-alanine substituted, encoded by Latilactobacillus_sakei_ELA214064__testmultiplegenomes.RAST.CDS.1294.
- 45 ATP + 45 D-Alanine + Prenol-45n teichoic acid → 45 PPi + 45 AMP + 90 H+ + Prenol-45n teichoic acid-alanine substituted in the cytosol_0. D-alanine-poly(phosphoribitol) ligase (EC 6.1.1.13), encoded by Latilactobacillus_sakei_ELA214064__testmultiplegenomes.RAST.CDS.1294 and Latilactobacillus_sakei_ELA214064__testmultiplegenomes.RAST.CDS.1296 and Latilactobacillus_sakei_ELA214064__testmultiplegenomes.RAST.CDS.1297.
- H2O + two disacharide linked murein units, pentapeptide crosslinked tetrapeptide (A2pm->D-ala) (middle of chain) ⇌ D-Alanine + two disacharide linked murein units, tetrapeptide corsslinked tetrapeptide (A2pm->D-ala) (middle of chain) in the cytosol_0. murein D,D-carboxypeptidase (murein5px4p) (periplasm) (EC 3.4.16.4), encoded by Latilactobacillus_sakei_ELA214064__testmultiplegenomes.RAST.CDS.1199 or Latilactobacillus_sakei_ELA214064__testmultiplegenomes.RAST.CDS.1889.
- 24 ATP + 24 D-Alanine + Anteisoheptadecanoyllipoteichoic acid (n=24), linked, unsubstituted → 24 PPi + 24 AMP + 48 H+ + Anteisoheptadecanoyllipoteichoic acid (n=24), linked, D-alanine substituted in the cytosol_0. anteisoheptadecanoyl-lipoteichoic acid synthesis (n=24), unlinked, D-alanine substituted, encoded by Latilactobacillus_sakei_ELA214064__testmultiplegenomes.RAST.CDS.1294.
- 14-methyl-3-hydroxy-hexa-decanoyl-ACP ⇌ H2O + 14-methyl-trans-hexa-dec-2-enoyl-ACP in the cytosol_0. 14-methyl-3-hydroxy-hexa-decanoyl-ACP hydro-lyase (EC 4.2.1.0), encoded by Latilactobacillus_sakei_ELA214064__testmultiplegenomes.RAST.CDS.1818 or Latilactobacillus_sakei_ELA214064__testmultiplegenomes.RAST.CDS.1811.
- NADH + H+ + 14-methyl-trans-hexa-dec-2-enoyl-ACP → NAD + 14-methyl-hexa-decanoyl-ACP in the cytosol_0. 14-methyl-trans-hexa-dec-2-enoyl-ACP:NAD+ oxidoreductase (A-specific) (EC 1.3.1.0), encoded by Latilactobacillus_sakei_ELA214064__testmultiplegenomes.RAST.CDS.1807.
- Acetyl-CoA + Maltose → CoA + Acetyl-maltose in the cytosol_0. Acetyl-CoA:maltose O-acetyltransferase (EC 2.3.1.79), encoded by Latilactobacillus_sakei_ELA214064__testmultiplegenomes.RAST.CDS.880 or Latilactobacillus_sakei_ELA214064__testmultiplegenomes.RAST.CDS.1465.
- H2O + Ala-Leu → L-Alanine + L-Leucine in the cytosol_0. aminopeptidase (EC 3.4.13.18), encoded by Latilactobacillus_sakei_ELA214064__testmultiplegenomes.RAST.CDS.100.
- 24 CDPglycerol + Diglucosyl-1,2 diisotetradecanoylglycerol ⇌ 24 CMP + 24 H+ + Isotetradecanoyllipoteichoic acid (n=24), linked, unsubstituted in the cytosol_0. isotetradecanoyl-lipoteichoic acid synthesis (n=24), linked, unsubstituted (EC 2.7.8.12), encoded by Latilactobacillus_sakei_ELA214064__testmultiplegenomes.RAST.CDS.36.
- 24 UDP-glucose + Isotetradecanoyllipoteichoic acid (n=24), linked, unsubstituted ⇌ 24 UDP + Isotetradecanoyllipoteichoic acid (n=24), linked, glucose substituted in the cytosol_0. isotetradecanoyl-lipoteichoic acid synthesis (n=24), linked, glucose substituted (EC 2.4.1.52), encoded by Latilactobacillus_sakei_ELA214064__testmultiplegenomes.RAST.CDS.39.
- 24 UDP-N-acetylglucosamine + Isotetradecanoyllipoteichoic acid (n=24), linked, unsubstituted ⇌ 24 UDP + Isotetradecanoyllipoteichoic acid (n=24), linked, N-acetyl-D-glucosamine in the cytosol_0. isotetradecanoyl-lipoteichoic acid synthesis (n=24), linked, N-acetylglucosamine substituted (EC 2.7.8.-), encoded by Latilactobacillus_sakei_ELA214064__testmultiplegenomes.RAST.CDS.1589.
- 15-methyl-3-hydroxy-hexa-decanoyl-ACP ⇌ H2O + 15-methyl-trans-hexa-dec-2-enoyl-ACP in the cytosol_0. 15-methyl-3-hydroxy-hexa-decanoyl-ACP hydro-lyase (EC 4.2.1.0), encoded by Latilactobacillus_sakei_ELA214064__testmultiplegenomes.RAST.CDS.1818 or Latilactobacillus_sakei_ELA214064__testmultiplegenomes.RAST.CDS.1811.
- NADH + H+ + 15-methyl-trans-hexa-dec-2-enoyl-ACP → NAD + 15-methyl-hexa-decanoyl-ACP in the cytosol_0. 15-methyl-trans-hexa-dec-2-enoyl-ACP:NAD+ oxidoreductase (A-specific) (EC 1.3.1.0), encoded by Latilactobacillus_sakei_ELA214064__testmultiplegenomes.RAST.CDS.1807.
- → Protein biosynthesis in the cytosol_0. Protein biosynthesis, encoded by (Latilactobacillus_sakei_ELA214064__testmultiplegenomes.RAST.CDS.2028 and Latilactobacillus_sakei_ELA214064__testmultiplegenomes.RAST.CDS.1973 and Latilactobacillus_sakei_ELA214064__testmultiplegenomes.RAST.CDS.1952 and Latilactobacillus_sakei_ELA214064__testmultiplegenomes.RAST.CDS.1110 and Latilactobacillus_sakei_ELA214064__testmultiplegenomes.RAST.CDS.68 and Latilactobacillus_sakei_ELA214064__testmultiplegenomes.RAST.CDS.1972 and Latilactobacillus_sakei_ELA214064__testmultiplegenomes.RAST.CDS.545 and Latilactobacillus_sakei_ELA214064__testmultiplegenomes.RAST.CDS.1980 and Latilactobacillus_sakei_ELA214064__testmultiplegenomes.RAST.CDS.1975 and Latilactobacillus_sakei_ELA214064__testmultiplegenomes.RAST.CDS.546 and (Latilactobacillus_sakei_ELA214064__testmultiplegenomes.RAST.CDS.1901 or Latilactobacillus_sakei_ELA214064__testmultiplegenomes.RAST.CDS.1966) and Latilactobacillus_sakei_ELA214064__testmultiplegenomes.RAST.CDS.1967 and Latilactobacillus_sakei_ELA214064__testmultiplegenomes.RAST.CDS.223 and (Latilactobacillus_sakei_ELA214064__testmultiplegenomes.RAST.CDS.998 or Latilactobacillus_sakei_ELA214064__testmultiplegenomes.RAST.CDS.244) and Latilactobacillus_sakei_ELA214064__testmultiplegenomes.RAST.CDS.224 and Latilactobacillus_sakei_ELA214064__testmultiplegenomes.RAST.CDS.2035 and Latilactobacillus_sakei_ELA214064__testmultiplegenomes.RAST.CDS.935 and Latilactobacillus_sakei_ELA214064__testmultiplegenomes.RAST.CDS.1979 and (Latilactobacillus_sakei_ELA214064__testmultiplegenomes.RAST.CDS.286 or Latilactobacillus_sakei_ELA214064__testmultiplegenomes.RAST.CDS.1171) and Latilactobacillus_sakei_ELA214064__testmultiplegenomes.RAST.CDS.942 and Latilactobacillus_sakei_ELA214064__testmultiplegenomes.RAST.CDS.1878 and Latilactobacillus_sakei_ELA214064__testmultiplegenomes.RAST.CDS.1956 and Latilactobacillus_sakei_ELA214064__testmultiplegenomes.RAST.CDS.1693 and Latilactobacillus_sakei_ELA214064__testmultiplegenomes.RAST.CDS.1983 and Latilactobacillus_sakei_ELA214064__testmultiplegenomes.RAST.CDS.1786 and Latilactobacillus_sakei_ELA214064__testmultiplegenomes.RAST.CDS.1222 and Latilactobacillus_sakei_ELA214064__testmultiplegenomes.RAST.CDS.1190 and Latilactobacillus_sakei_ELA214064__testmultiplegenomes.RAST.CDS.572 and Latilactobacillus_sakei_ELA214064__testmultiplegenomes.RAST.CDS.1744 and Latilactobacillus_sakei_ELA214064__testmultiplegenomes.RAST.CDS.1964 and Latilactobacillus_sakei_ELA214064__testmultiplegenomes.RAST.CDS.1407 and Latilactobacillus_sakei_ELA214064__testmultiplegenomes.RAST.CDS.1970 and Latilactobacillus_sakei_ELA214064__testmultiplegenomes.RAST.CDS.1673 and Latilactobacillus_sakei_ELA214064__testmultiplegenomes.RAST.CDS.1969 and Latilactobacillus_sakei_ELA214064__testmultiplegenomes.RAST.CDS.2026 and Latilactobacillus_sakei_ELA214064__testmultiplegenomes.RAST.CDS.66 and Latilactobacillus_sakei_ELA214064__testmultiplegenomes.RAST.CDS.183 and Latilactobacillus_sakei_ELA214064__testmultiplegenomes.RAST.CDS.1960 and Latilactobacillus_sakei_ELA214064__testmultiplegenomes.RAST.CDS.1176 and Latilactobacillus_sakei_ELA214064__testmultiplegenomes.RAST.CDS.1965 and Latilactobacillus_sakei_ELA214064__testmultiplegenomes.RAST.CDS.1111 and Latilactobacillus_sakei_ELA214064__testmultiplegenomes.RAST.CDS.1166 and Latilactobacillus_sakei_ELA214064__testmultiplegenomes.RAST.CDS.961 and Latilactobacillus_sakei_ELA214064__testmultiplegenomes.RAST.CDS.67 and Latilactobacillus_sakei_ELA214064__testmultiplegenomes.RAST.CDS.1701 and Latilactobacillus_sakei_ELA214064__testmultiplegenomes.RAST.CDS.1962 and Latilactobacillus_sakei_ELA214064__testmultiplegenomes.RAST.CDS.1963 and Latilactobacillus_sakei_ELA214064__testmultiplegenomes.RAST.CDS.1977 and Latilactobacillus_sakei_ELA214064__testmultiplegenomes.RAST.CDS.703 and Latilactobacillus_sakei_ELA214064__testmultiplegenomes.RAST.CDS.1366 and Latilactobacillus_sakei_ELA214064__testmultiplegenomes.RAST.CDS.197 and Latilactobacillus_sakei_ELA214064__testmultiplegenomes.RAST.CDS.1180 and Latilactobacillus_sakei_ELA214064__testmultiplegenomes.RAST.CDS.2024 and Latilactobacillus_sakei_ELA214064__testmultiplegenomes.RAST.CDS.959 and Latilactobacillus_sakei_ELA214064__testmultiplegenomes.RAST.CDS.1976 and Latilactobacillus_sakei_ELA214064__testmultiplegenomes.RAST.CDS.243 and Latilactobacillus_sakei_ELA214064__testmultiplegenomes.RAST.CDS.1978 and Latilactobacillus_sakei_ELA214064__testmultiplegenomes.RAST.CDS.1732 and Latilactobacillus_sakei_ELA214064__testmultiplegenomes.RAST.CDS.219 and Latilactobacillus_sakei_ELA214064__testmultiplegenomes.RAST.CDS.1961 and Latilactobacillus_sakei_ELA214064__testmultiplegenomes.RAST.CDS.353 and Latilactobacillus_sakei_ELA214064__testmultiplegenomes.RAST.CDS.1974 and Latilactobacillus_sakei_ELA214064__testmultiplegenomes.RAST.CDS.1968 and Latilactobacillus_sakei_ELA214064__testmultiplegenomes.RAST.CDS.1306 and Latilactobacillus_sakei_ELA214064__testmultiplegenomes.RAST.CDS.1692 and Latilactobacillus_sakei_ELA214064__testmultiplegenomes.RAST.CDS.1782 and Latilactobacillus_sakei_ELA214064__testmultiplegenomes.RAST.CDS.1254 and Latilactobacillus_sakei_ELA214064__testmultiplegenomes.RAST.CDS.1984 and Latilactobacillus_sakei_ELA214064__testmultiplegenomes.RAST.CDS.1954 and Latilactobacillus_sakei_ELA214064__testmultiplegenomes.RAST.CDS.1678 and Latilactobacillus_sakei_ELA214064__testmultiplegenomes.RAST.CDS.1708 and Latilactobacillus_sakei_ELA214064__testmultiplegenomes.RAST.CDS.1709 and Latilactobacillus_sakei_ELA214064__testmultiplegenomes.RAST.CDS.1955 and Latilactobacillus_sakei_ELA214064__testmultiplegenomes.RAST.CDS.1971) or Latilactobacillus_sakei_ELA214064__testmultiplegenomes.RAST.CDS.1249 or Latilactobacillus_sakei_ELA214064__testmultiplegenomes.RAST.CDS.1175 or Latilactobacillus_sakei_ELA214064__testmultiplegenomes.RAST.CDS.1181.